Starch and sucrose metabolism in Escherichia coli 99 0848
Subsystem of AGORA2 Escherichia coli 99 0848, a genome-scale metabolic model of Escherichia coli 99 0848, version 2.01. It holds 27 reactions and 28 genes.

1. 1,4-beta-D-Glucan glucohydrolase (BGLA), EC 3.2.1.21
   cellobiose + H2O → 2 D-glucose  (cytosol)
   Genes: WP_000871478.1

2. beta-glucosidase (methyl-alpha-D-glucoside) (MADGBG), EC 3.2.1.21
   H2O + alpha-Methyl-D-glucoside ⇌ D-glucose + methanol  (cytosol)
   Genes: WP_000871478.1

3. beta-glucosidase (MBDGBG), EC 3.2.1.21
   H2O + beta-Methylglucoside ⇌ D-glucose + methanol  (cytosol)
   Genes: WP_000871478.1

4. Maltose phosphorylase (MLTP4), EC 2.4.1.8
   Maltose + phosphate ⇌ beta D-Glucose 1-phosphate + D-glucose  (cytosol)
   Genes: EC990848_RS15070 and EC990848_RS15070

5. alpha,alpha-Trehalose:orthophosphate beta-D-glucosyltransferase (TREGLUDR2), EC 2.4.1.64
   phosphate + Trehalose ⇌ beta D-Glucose 1-phosphate + D-glucose  (cytosol)
   Genes: EC990848_RS15070 and EC990848_RS15070

6. Sucrose:sucrose 1F-beta-D-fructosyltransferase (S1FBFRCTSLT)
   2 Sucrose ⇌ 1F-beta-D-Fructosylsucrose + D-glucose  (cytosol)
   Genes: EC990848_RS18010 or WP_001301736.1

7. beta-glucoside kinase, cellobiose kinase (CELLBK)
   ATP + cellobiose → 6-Phospho-beta-D-glucosyl-(1,4)-D-glucose + ADP + H+  (cytosol)
   Genes: WP_001116562.1 or EC990848_RS16375

8. glycogen synthase (ADPGlc) (GLCS1), EC 2.4.1.21
   ADP alpha-D-glucoside(2-) → ADP + Glycogen + H+  (cytosol)
   Genes: EC990848_RS04655

9. glycogen phosphorylase (GLCP)
   Glycogen + phosphate → D-Glucose 1-phosphate  (cytosol)
   Genes: EC990848_RS04730 or (EC990848_RS04660 or WP_000081903.1 or WP_000993447.1)

10. 3 phospho D glyceroyl phosphate alpha D glucose 1 phosphate 6 phosphotransferase (G16BPSi)
   3-Phospho-D-glyceroyl phosphate + D-Glucose 1-phosphate → 3-Phospho-D-glycerate + Alpha-D-Glucose 1,6-bisphosphate  (cytosol)
   Genes: EC990848_RS02015

11. D Glucose 1 phosphate D glucose 1 phosphate 6 phosphotransferase irreversible (G1PPTi)
   2 D-Glucose 1-phosphate + H+ → Alpha-D-Glucose 1,6-bisphosphate + D-glucose  (cytosol)
   Genes: WP_001301733.1

12. Maltodextrin phosphorylase (maltopentaose) (MLTP1), EC 2.4.1.1
   maltopentaose + phosphate ⇌ D-Glucose 1-phosphate + Maltotetraose  (cytosol)
   Genes: EC990848_RS04730

13. Maltodextrin phosphorylase (maltohexaose) (MLTP2), EC 2.4.1.1
   Maltohexaose + phosphate ⇌ D-Glucose 1-phosphate + maltopentaose  (cytosol)
   Genes: EC990848_RS04730

14. Maltodextrin phosphorylase (maltoheptaose) (MLTP3), EC 2.4.1.1
   maltoheptaose + phosphate ⇌ D-Glucose 1-phosphate + Maltohexaose  (cytosol)
   Genes: EC990848_RS04730

15. Amylomaltase (maltohexaose) (AMALT4), EC 2.4.1.25
   Maltose + Maltohexaose → D-glucose + maltoheptaose  (cytosol)
   Genes: EC990848_RS04735

16. Amylomaltase (maltopentaose) (AMALT3), EC 2.4.1.25
   Maltose + maltopentaose → D-glucose + Maltohexaose  (cytosol)
   Genes: EC990848_RS04735

17. Amylomaltase (maltotetraose) (AMALT2), EC 2.4.1.25
   Maltose + Maltotetraose → D-glucose + maltopentaose  (cytosol)
   Genes: EC990848_RS04735

18. maltose-6-phosphate hydrolase (MALT6PH), EC 3.2.1.122
   H2O + Maltose 6-phosphate → D-Glucose 6-phosphate + D-glucose  (cytosol)
   Genes: EC990848_RS03105

19. alpha,alpha-trehalose-phosphate synthase (UDP-forming) (TRE6PS), EC 2.4.1.15
   D-Glucose 6-phosphate + UDPglucose → H+ + alpha,alpha-Trehalose 6-phosphate + UDP  (cytosol)
   Genes: EC990848_RS12445

20. trehalose-6-phosphate hydrolase (TRE6PH), EC 3.2.1.93
   H2O + alpha,alpha-Trehalose 6-phosphate → D-Glucose 6-phosphate + D-glucose  (cytosol)
   Genes: EC990848_RS00805

21. trehalose-phosphatase (TRE6PP), EC 3.1.3.12
   H2O + alpha,alpha-Trehalose 6-phosphate → phosphate + Trehalose  (cytosol)
   Genes: EC990848_RS12440

22. maltose trehalose isomerase (MTI), EC 5.4.99.16
   Trehalose ⇌ Maltose  (cytosol)
   Genes: WP_000064252.1 or EC990848_RS07170

23. Amylomaltase (maltotriose) (AMALT1), EC 2.4.1.25
   Maltose + maltotriose → D-glucose + Maltotetraose  (cytosol)
   Genes: EC990848_RS04735

24. Alpha-Glucosidase (MALT), EC 3.2.1.20
   H2O + Maltose → 2 D-glucose  (cytosol)
   Genes: (WP_000695517.1 or WP_000380861.1) or EC990848_RS20665

25. maltose O-acetyltransferase (MALTATr), EC 2.3.1.79
   Acetyl-CoA + Maltose ⇌ Acetyl-maltose + CoA  (cytosol)
   Genes: WP_000102553.1 or EC990848_RS20370

26. Alpha, Alpha-Trehalase (TREH), EC 3.2.1.28
   H2O + Trehalose → 2 D-glucose  (cytosol)
   Genes: WP_000934216.1 or EC990848_RS04045

27. UDPglucose Pyrophosphohydrolase (UDPGP), EC 3.6.1.45, 3.6.1.8, 3.6.1.9
   H2O + UDPglucose → D-Glucose 1-phosphate + 2 H+ + UMP  (cytosol)
   Genes: EC990848_RS20265